gapfilled_cpd00254_c0 (C-CoMP-STC/GEM-mit1002): Fatty acid elongation
Organism: an organism or community that the file does not name
15 reactions and 11 genes.
The model file names no subsystems; reactions are grouped by the subsystem or pathway that their identifiers have in BiGG, VMH, KEGG or MetaCyc, so a group may be only a fragment of its pathway.

- Acetyl-CoA + Hexanoyl-CoA <-> CoA + 3-Oxooctanoyl-CoA in the cytosol. Hexanoyl-CoA:acetyl-CoA C-acyltransferase (EC 2.3.1.16), encoded by 1682 or 554 or 1247 or 1607.
- (S)-Hydroxydecanoyl-CoA <-> H2O + (2E)-Decenoyl-CoA in the cytosol. (S)-Hydroxydecanoyl-CoA hydro-lyase (EC 4.2.1.17, 4.2.1.74), encoded by 1273 or 555 or 2174 or 1681 or 1248 or 2481.
- (S)-3-Hydroxydodecanoyl-CoA <-> H2O + (2E)-Dodecenoyl-CoA in the cytosol. (S)-3-Hydroxydodecanoyl-CoA hydro-lyase (EC 4.2.1.17, 4.2.1.74), encoded by 1273 or 555 or 2174 or 1681 or 1248 or 2481.
- (S)-3-Hydroxyhexadecanoyl-CoA <-> H2O + (2E)-Hexadecenoyl-CoA in the cytosol. (S)-3-Hydroxyhexadecanoyl-CoA hydro-lyase (EC 4.2.1.17, 4.2.1.74), encoded by 1273 or 555 or 2174 or 1681 or 1248 or 2481.
- Acetyl-CoA + Octanoyl-CoA <-> CoA + 3-Oxodecanoyl-CoA in the cytosol. Octanoyl-CoA:acetyl-CoA C-acyltransferase (EC 2.3.1.16), encoded by 1682 or 554 or 1247 or 1682 or 554 or 1247 or 1607.
- Acetyl-CoA + Myristoyl-CoA <-> CoA + 3-Oxopalmitoyl-CoA in the cytosol. myristoyl-CoA:acetylCoA C-myristoyltransferase (EC 2.3.1.155, 2.3.1.16), encoded by 1682 or 554 or 1247 or 1607.
- NAD + (S)-3-Hydroxyhexadecanoyl-CoA <-> NADH + H+ + 3-Oxopalmitoyl-CoA in the cytosol. (S)-3-Hydroxyhexadecanoyl-CoA:NAD+ oxidoreductase (EC 1.1.1.211, 1.1.1.35), no gene assigned.
- (S)-Hydroxyoctanoyl-CoA <-> H2O + (2E)-Octenoyl-CoA in the cytosol. (S)-Hydroxyoctanoyl-CoA hydro-lyase (EC 4.2.1.17, 4.2.1.74), encoded by 1273 or 555 or 2174 or 1681 or 1248 or 2481.
- Acetyl-CoA + Decanoyl-CoA <-> CoA + 3-Oxododecanoyl-CoA in the cytosol. Decanoyl-CoA:acetyl-CoA C-acyltransferase (EC 2.3.1.16), encoded by 1682 or 554 or 1247 or 1682 or 554 or 1247 or 1607.
- NAD + (S)-Hydroxyhexanoyl-CoA <-> NADH + H+ + 3-Oxohexanoyl-CoA in the cytosol. (S)-Hydroxyhexanoyl-CoA:NAD+ oxidoreductase (EC 1.1.1.211, 1.1.1.35), encoded by 1681 or 1248 or 555.
- Acetyl-CoA + Butyryl-CoA <-> CoA + 3-Oxohexanoyl-CoA in the cytosol. butanoyl-CoA:acetyl-CoA C-butanoyltransferase (EC 2.3.1.16, 2.3.1.9), encoded by 1682 or 554 or 1247 or 1682 or 1607.
- H2O + Palmitoyl-CoA -> CoA + H+ + Palmitate in the cytosol. Palmitoyl-CoA hydrolase (EC 3.1.2.2, 3.1.2.22), encoded by 1938.
- (S)-3-Hydroxytetradecanoyl-CoA <-> H2O + (2E)-Tetradecenoyl-CoA in the cytosol. (S)-3-Hydroxytetradecanoyl-CoA hydro-lyase (EC 4.2.1.17, 4.2.1.74), encoded by 1273 or 555 or 2174 or 1681 or 1248 or 2481.
- (S)-Hydroxyhexanoyl-CoA <-> H2O + (2E)-Hexenoyl-CoA in the cytosol. (S)-Hydroxyhexanoyl-CoA hydro-lyase (EC 4.2.1.-, 4.2.1.17, 4.2.1.74), encoded by 1273 or 555 or 2174 or 1681 or 1248 or 2481.
- Acetyl-CoA + Lauroyl-CoA <-> CoA + 3-Oxotetradecanoyl-CoA in the cytosol. Lauroyl-CoA:acetyl-CoA C-acyltransferase (EC 2.3.1.16), encoded by 1607 or 1682 or 554 or 1247 or 1682 or 554 or 1247.

Genes: 1682, 554, 1247, 1607, 1273, 555, 2174, 1681, 1248, 2481, 1938